Cardiolipin Biosynthesis CL(20:2(11Z,14Z)/16:1(9Z)/14:0/18:1(9Z)) (SMP0661343)

Organism: Rattus norvegicus
Category: Metabolite Pathway / Metabolic
Propagated by homology from SMP0220810

Summary:
Cardiolipin (CL) is an important component of the inner mitochondrial membrane where it constitutes about 20% of the total lipid composition. It is essential for the optimal function of numerous enzymes that are involved in mitochondrial energy metabolism (Wikipedia). Cardiolipin biosynthesis occurs mainly in the mitochondria, but there also exists an alternative synthesis route for CDP-diacylglycerol that takes place in the endoplasmic reticulum. This second route may supplement this pathway. All membrane-localized enzymes are coloured dark green in the image. First, dihydroxyacetone phosphate (or glycerone phosphate) from glycolysis is used by the cytosolic enzyme glycerol-3-phosphate dehydrogenase [NAD(+)] to synthesize sn-glycerol 3-phosphate. Second, the mitochondrial outer membrane enzyme glycerol-3-phosphate acyltransferase esterifies an acyl-group to the sn-1 position of sn-glycerol 3-phosphate to form 1-acyl-sn-glycerol 3-phosphate (lysophosphatidic acid or LPA). Third, the enzyme 1-acyl-sn-glycerol-3-phosphate acyltransferase converts LPA into phosphatidic acid (PA or 1,2-diacyl-sn-glycerol 3-phosphate) by esterifying an acyl-group to the sn-2 position of the glycerol backbone. PA is then transferred to the inner mitochondrial membrane to continue cardiolipin synthesis. Fourth, magnesium-dependent phosphatidate cytidylyltransferase catalyzes the conversion of PA into CDP-diacylglycerol. Fifth, CDP-diacylglycerol--glycerol-3-phosphate 3-phosphatidyltransferase synthesizes phosphatidylglycerophosphate (PGP). Sixth, phosphatidylglycerophosphatase and protein-tyrosine phosphatase dephosphorylates PGP to form phosphatidylglycerol (PG). Last, cardiolipin synthase catalyzes the synthesis of cardiolipin by transferring a phosphatidyl group from a second CDP-diacylglycerol to PG. It requires a divalent metal cation cofactor.

References:
PMID 15057822, PMID 22673903, PMID 15489334, PMID 15632090